One subsystem of mouse brain-specific GEM (BaloniLab/iMiceBrain), a genome-scale metabolic model of Mus musculus: 22 reactions and 19 genes.

- Cytidine-5'-Monophosphate-N-Acetyl-Beta-Neuraminate + Core 2 => H+ + Cytidine 5'-Monophosphate + Keratan Sulfate Ii Biosynthesis, Precursor 1 in the Golgi apparatus. Beta-galactoside alpha-2,3-sialyltransferase (core 2), encoded by St3gal4 or St3gal1 or St3gal2. MetaNetX MNXR104123.
- Uridine-5'-Diphosphate-D-Galactose + Keratan Sulfate Ii Biosynthesis, Precursor 1 => H+ + Uridine Diphosphate + Keratan Sulfate Ii Biosynthesis, Precursor 2 in the Golgi apparatus. Beta-N-acetylglucosaminylglycopeptide beta-1,4-galactosyltransferase, Golgi, encoded by B4galt3 or B4galt1 or B4galt2 or B4galt5. MetaNetX MNXR99814.
- Uridine-5'-Diphosphate-N-Acetyl-Alpha-D-Glucosamine + Keratan Sulfate Ii Biosynthesis, Precursor 2 => H+ + Uridine Diphosphate + Keratan Sulfate Ii Biosynthesis, Precursor 3 in the Golgi apparatus. N-acetyllactosaminide beta-1,3-N-acetylglucosaminyltransferase, Golgi apparatus, encoded by B4gat1 or B3gnt2 or B3gnt7 or B3gnt8 or Qtgal or B3gnt3 or B3gnt4. MetaNetX MNXR95515.
- Uridine-5'-Diphosphate-D-Galactose + Keratan Sulfate Ii Biosynthesis, Precursor 3 => H+ + Uridine Diphosphate + Keratan Sulfate Ii Biosynthesis, Precursor 4 in the Golgi apparatus. Beta-N-acetylglucosaminylglycopeptide beta-1,4-galactosyltransferase, Golgi, encoded by B4galt3 or B4galt1 or B4galt2 or B4galt5. MetaNetX MNXR99815.
- Uridine-5'-Diphosphate-N-Acetyl-Alpha-D-Glucosamine + Keratan Sulfate Ii Biosynthesis, Precursor 4 => H+ + Uridine Diphosphate + Keratan Sulfate Ii Biosynthesis, Precursor 5 in the Golgi apparatus. N-acetyllactosaminide beta-1,3-N-acetylglucosaminyltransferase, Golgi apparatus, encoded by B3gnt4 or B3gnt8 or B4gat1 or Qtgal or B3gnt7 or B3gnt3 or B3gnt2. MetaNetX MNXR95516.
- 3'-Phosphoadenylyl Sulfate + Keratan Sulfate Ii Biosynthesis, Precursor 5 => H+ + Adenosine 3,5-Bismonophosphate + Keratan Sulfate Ii Biosynthesis, Precursor 6 in the Golgi apparatus. Galactose/N-acetylglucosamine 6-O-sulfotransferase, Golgi apparatus, encoded by Chst5 or Chst2 or Chst4. MetaNetX MNXR104194.
- Uridine-5'-Diphosphate-D-Galactose + Keratan Sulfate Ii Biosynthesis, Precursor 6 => H+ + Uridine Diphosphate + Keratan Sulfate Ii Biosynthesis, Precursor 7 in the Golgi apparatus. Beta-N-acetylglucosaminylglycopeptide beta-1,4-galactosyltransferase, Golgi, encoded by B4galt3 or B4galt1 or B4galt2 or B4galt5. MetaNetX MNXR99816.
- Uridine-5'-Diphosphate-N-Acetyl-Alpha-D-Glucosamine + Keratan Sulfate Ii Biosynthesis, Precursor 7 => H+ + Uridine Diphosphate + Keratan Sulfate Ii Biosynthesis, Precursor 8 in the Golgi apparatus. N-acetyllactosaminide beta-1,3-N-acetylglucosaminyltransferase, Golgi apparatus, encoded by B3gnt3 or B4gat1 or B3gnt8 or B3gnt2 or B3gnt4 or B3gnt7 or Qtgal. MetaNetX MNXR95517.
- 3'-Phosphoadenylyl Sulfate + Keratan Sulfate Ii Biosynthesis, Precursor 8 => H+ + Keratan Sulfate Ii Biosynthesis, Precursor 9 + Adenosine 3,5-Bismonophosphate in the Golgi apparatus. Galactose/N-acetylglucosamine 6-O-sulfotransferase, Golgi apparatus, encoded by Chst5 or Chst2 or Chst4. MetaNetX MNXR104201.
- Keratan Sulfate Ii Biosynthesis, Precursor 9 + Uridine-5'-Diphosphate-D-Galactose => H+ + Uridine Diphosphate + Keratan Sulfate Ii Biosynthesis, Precursor 10 in the Golgi apparatus. Beta-N-acetylglucosaminylglycopeptide beta-1,4-galactosyltransferase, Golgi, encoded by B4galt5 or B4galt1 or B4galt2 or B4galt3. MetaNetX MNXR99817.
- 3'-Phosphoadenylyl Sulfate + Keratan Sulfate Ii Biosynthesis, Precursor 10 => H+ + Adenosine 3,5-Bismonophosphate + Keratan Sulfate Ii (Core 2-Linked) in the Golgi apparatus. Galactose/N-acetylglucosamine 6-O-sulfotransferase, Golgi apparatus, encoded by Chst1 or Chst3. MetaNetX MNXR104202.
- 2 Uridine-5'-Diphosphate-D-Galactose + Core 4 => 2 H+ + 2 Uridine Diphosphate + Keratan Sulfate Ii Biosynthesis, Precursor 1 in the Golgi apparatus. Beta-N-acetylglucosaminylglycopeptide beta-1,4-galactosyltransferase, Golgi, encoded by B4galt3 or B4galt2 or B4galt1 or B4galt5. MetaNetX MNXR99810.
- Cytidine-5'-Monophosphate-N-Acetyl-Beta-Neuraminate + Keratan Sulfate Ii Biosynthesis, Precursor 1 => H+ + Cytidine 5'-Monophosphate + Keratan Sulfate Ii Boisynthesis, Precursor 2 in the Golgi apparatus. Beta-galactoside alpha-2,3-sialyltransferase, encoded by St3gal4 or St3gal1 or St3gal2. MetaNetX MNXR104125.
- Uridine-5'-Diphosphate-N-Acetyl-Alpha-D-Glucosamine + Keratan Sulfate Ii Boisynthesis, Precursor 2 => H+ + Uridine Diphosphate + Keratan Sulfate Ii Biosynthesis, Precursor 3 in the Golgi apparatus. N-acetyllactosaminide beta-1,3-N-acetylglucosaminyltransferase, Golgi apparatus, encoded by B3gnt4 or B3gnt2 or B4gat1 or Qtgal or B3gnt8 or B3gnt7 or B3gnt3. MetaNetX MNXR95512.
- Uridine-5'-Diphosphate-D-Galactose + Keratan Sulfate Ii Biosynthesis, Precursor 3 => H+ + Uridine Diphosphate + Keratan Sulfate Ii Biosynthesis, Precursor 4 in the Golgi apparatus. Beta-N-acetylglucosaminylglycopeptide beta-1,4-galactosyltransferase, Golgi, encoded by B4galt5 or B4galt2 or B4galt3 or B4galt1. MetaNetX MNXR99811.
- Uridine-5'-Diphosphate-N-Acetyl-Alpha-D-Glucosamine + Keratan Sulfate Ii Biosynthesis, Precursor 4 => H+ + Uridine Diphosphate + Keratan Sulfate Ii Biosynthesis, Precursor 5 in the Golgi apparatus. N-acetyllactosaminide beta-1,3-N-acetylglucosaminyltransferase, Golgi apparatus, encoded by B3gnt2 or B4gat1 or B3gnt8 or B3gnt7 or Qtgal or B3gnt4 or B3gnt3. MetaNetX MNXR95513.
- 3'-Phosphoadenylyl Sulfate + Keratan Sulfate Ii Biosynthesis, Precursor 5 => H+ + Adenosine 3,5-Bismonophosphate + Keratan Sulfate Ii Biosynthesis, Precursor 6 in the Golgi apparatus. Galactose/N-acetylglucosamine 6-O-sulfotransferase, Golgi apparatus, encoded by Chst5 or Chst2 or Chst4. MetaNetX MNXR104190.
- Uridine-5'-Diphosphate-D-Galactose + Keratan Sulfate Ii Biosynthesis, Precursor 6 => H+ + Uridine Diphosphate + Keratan Sulfate Ii Biosynthesis, Precursor 7 in the Golgi apparatus. Beta-N-acetylglucosaminylglycopeptide beta-1,4-galactosyltransferase, Golgi, encoded by B4galt3 or B4galt1 or B4galt2 or B4galt5. MetaNetX MNXR99812.
- Uridine-5'-Diphosphate-N-Acetyl-Alpha-D-Glucosamine + Keratan Sulfate Ii Biosynthesis, Precursor 7 => H+ + Uridine Diphosphate + Keratan Sulfate Ii Biosynthesis, Precursor 8 in the Golgi apparatus. N-acetyllactosaminide beta-1,3-N-acetylglucosaminyltransferase, Golgi apparatus, encoded by B3gnt2 or B4gat1 or B3gnt8 or B3gnt7 or Qtgal or B3gnt4 or B3gnt3. MetaNetX MNXR95514.
- 3'-Phosphoadenylyl Sulfate + Keratan Sulfate Ii Biosynthesis, Precursor 8 => H+ + Adenosine 3,5-Bismonophosphate + Keratan Sulfate Ii Biosynthesis, Precursor 9 in the Golgi apparatus. Galactose/N-acetylglucosamine 6-O-sulfotransferase, Golgi apparatus, encoded by Chst5 or Chst2 or Chst4. MetaNetX MNXR104191.
- Uridine-5'-Diphosphate-D-Galactose + Keratan Sulfate Ii Biosynthesis, Precursor 9 => H+ + Uridine Diphosphate + Keratan Sulfate Ii Biosynthesis, Precursor 10 in the Golgi apparatus. Beta-N-acetylglucosaminylglycopeptide beta-1,4-galactosyltransferase, Golgi, encoded by B4galt3 or B4galt1 or B4galt2 or B4galt5. MetaNetX MNXR99813.
- 3'-Phosphoadenylyl Sulfate + Keratan Sulfate Ii Biosynthesis, Precursor 10 => H+ + Adenosine 3,5-Bismonophosphate + Keratan Sulfate Ii (Core 4-Linked) in the Golgi apparatus. Galactose/N-acetylglucosamine 6-O-sulfotransferase, Golgi apparatus, encoded by Chst1 or Chst3. MetaNetX MNXR104192.

Subsystem: Keratan sulfate synthesis